Mycolic acid biosynthesis - Shigella dysenteriae Sd197
KEGG pathway sdy00074
Organism: Shigella dysenteriae Sd197 (Prokaryotes > Bacteria > Enterobacteria > Shigella)
Projected from a reference pathway through KEGG orthologs, so not all of it need apply to this organism.
Class: Metabolism > Lipid metabolism

[Reactions]
Malonyl-CoA + Acyl-carrier protein => Malonyl-[acyl-carrier protein]. Malonyl-CoA + Acyl-carrier protein <=> CoA + Malonyl-[acyl-carrier protein] (R01626, EC 2.3.1.39). Catalysed by [acyl-carrier-protein] S-malonyltransferase: fabD (SDY_2058).
Apo-[acyl-carrier protein] => Acyl-carrier protein. CoA + Apo-[acyl-carrier protein] <=> Adenosine 3',5'-bisphosphate + Acyl-carrier protein (R01625, EC 2.7.8.7). Catalysed by holo-[acyl-carrier protein] synthase: acpS (SDY_2804); enterobactin synthetase component D / holo-[acyl-carrier protein] synthase: entD (SDY_0511).

[Other genes on the map]
/: holo-[acyl-carrier protein] synthase [EC:6.3.2.14 2.7.8.7]
acpP (SDY_2056): acyl carrier protein [K02078]
acp (SDY_P162): Acp [K02078]
